A KEGG organism pathway
Organism: Chlamydia pneumoniae J138 (Prokaryotes > Bacteria > Chlamydiota > Chlamydia)
Derived from the reference map by orthology, which does not show that the pathway is active here.

## Reactions
* 3-Methyl-2-oxobutanoic acid => L-Valine. L-Valine + H2O + NAD+ <=> 3-Methyl-2-oxobutanoic acid + Ammonia + NADH + H+ (R01434, EC 1.4.1.9). Catalysed by leucine dehydrogenase: ldh.
* (S)-3-Methyl-2-oxopentanoic acid => L-Isoleucine. L-Isoleucine + NAD+ + H2O <=> (S)-3-Methyl-2-oxopentanoic acid + Ammonia + NADH + H+ (R02196, EC 1.4.1.9). Catalysed by leucine dehydrogenase: ldh.
* L-Leucine <=> 4-Methyl-2-oxopentanoate. L-Leucine + H2O + NAD+ <=> 4-Methyl-2-oxopentanoate + Ammonia + NADH + H+ (R01088, EC 1.4.1.9). Catalysed by leucine dehydrogenase: ldh.

Name of this pathway: Valine, leucine and isoleucine biosynthesis - Chlamydia pneumoniae J138
KEGG pathway cpj00290
Class: Metabolism > Amino acid metabolism
